Butanoate metabolism in Methanosarcina mazei (strain ATCC BAA-159 / DSM 3647 / Goe1 / Go1 / JCM 11833 / OCM 88)
Subsystem of Path2Models BMID000000140453, a genome-scale metabolic model of Methanosarcina mazei (strain ATCC BAA-159 / DSM 3647 / Goe1 / Go1 / JCM 11833 / OCM 88). It holds 14 reactions and 37 genes.
The model assigns no subsystems; reactions are grouped by the KEGG pathway of their KEGG reaction, so a group may be only a fragment of its pathway. Arrows are two-way because the pipeline did not curate directions.

- H(+) + CoA + (3S)-3-hydroxy-3-methylglutaryl-CoA(5-) ⇌ acetoacetyl-CoA(4-) + H2O + acetyl-CoA(4-) in the intracellular. acetyl-CoA:acetoacetyl-CoA C-acetyltransferase (thioester-hydrolysing, carboxymethyl-forming) (EC 2.3.3.10, 4.1.3.5), encoded by MM_RS04550.
- CoA + acetoacetyl-CoA(4-) ⇌ 2 acetyl-CoA(4-) in the intracellular. Acetyl-CoA:acetyl-CoA C-acetyltransferase (EC 2.3.1.16, 2.3.1.9), encoded by MM_RS04545.
- H(+) + CO(2) + reduced ferredoxin + acetyl-CoA(4-) ⇌ CoA + oxidized ferredoxin + pyruvate in the intracellular. pyruvate:ferredoxin 2-oxidoreductase (CoA-acetylating) (EC 1.2.7.-, 1.2.7.1), encoded by porB or porA or porD or MM_RS06960 or MM_RS17035 or MetaCyc_GCK2_2694_MONOMER or MetaCyc_GCK2_436_MONOMER or MetaCyc_GCK2_437_MONOMER or MetaCyc_GCK2_1376_MONOMER or MetaCyc_GCK2_1377_MONOMER or MetaCyc_GCK2_1378_MONOMER or MetaCyc_GCK2_1379_MONOMER.
- H(+) + 2 pyruvate ⇌ CO(2) + 2-acetyllactate in the intracellular. pyruvate:pyruvate acetaldehydetransferase (decarboxylating) (EC 2.2.1.6, 4.1.3.18), encoded by ilvN or MM_RS03495 or MM_RS12135 or MM_RS14740 or MetaCyc_GCK2_694_MONOMER or MetaCyc_GCK2_686_MONOMER or MetaCyc_GCK2_687_MONOMER or MetaCyc_GCK2_2396_MONOMER or MetaCyc_GCK2_2902_MONOMER.
- H(+) + 2-acetyllactate ⇌ CO(2) + (R)-acetoin in the intracellular. 2-Acetolactate carboxy-lyase (EC 4.1.1.5), encoded by budA or MetaCyc_GCK2_655_MONOMER.
- 4-oxobutanoate + L-alanine zwitterion ⇌ 4-aminobutanoate + pyruvate in the intracellular. 4-aminobutyrate transaminase (pyruvate dependent) (EC 2.6.1.-, 2.6.1.96), encoded by MM_RS00255.
- 4-oxobutanoate + L-glutamate ⇌ 4-aminobutanoate + 2-oxoglutarate in the intracellular. 4-aminobutanoate:2-oxoglutarate aminotransferase (EC 2.6.1.19), encoded by MM_RS00255 or MetaCyc_GCK2_47_MONOMER.
- CoA + pyruvate ⇌ acetyl-CoA(4-) + formate in the intracellular. Acetyl-CoA:formate C-acetyltransferase (EC 1.97.1.4, 2.3.1.54), encoded by porB or porA or porD or MM_RS06960 or MM_RS17035.
- acetyl-CoA(4-) + butyrate ⇌ butanoyl-CoA + acetate in the intracellular. Butanoyl-CoA:acetate CoA-transferase (EC 2.8.3.8), no gene assigned.
- 2 H(+) + NADH(2-) + succinate(2-) ⇌ 4-oxobutanoate + H2O + NAD(+) in the intracellular. Succinate-semialdehyde:NAD+ oxidoreductase (EC 1.2.1.16, 1.2.1.24), encoded by MM_RS04385 or MM_RS12140.
- H(+) + NADH(2-) + butanal ⇌ butan-1-ol + NAD(+) in the intracellular. R03544 (EC 1.1.1.-), encoded by MM_RS05840 or MM_RS05995 or MM_RS06120 or MM_RS08580 or MM_RS14910 or MM_RS15875.
- H(+) + butanal + NADPH ⇌ butan-1-ol + NADP(+) in the intracellular. R03545 (EC 1.1.1.-), encoded by MM_RS05840 or MM_RS05995 or MM_RS06120 or MM_RS08580 or MM_RS14910 or MM_RS15875.
- 2 H(+) + succinate(2-) + NADPH ⇌ 4-oxobutanoate + H2O + NADP(+) in the intracellular. Succinate-semialdehyde:NADP+ oxidoreductase (EC 1.2.1.16, 1.2.1.79), encoded by MM_RS04385 or MM_RS12140 or MetaCyc_GCK2_862_MONOMER or MetaCyc_GCK2_2397_MONOMER.
- H2O + crotonoyl-CoA(4-) ⇌ (R)-3-hydroxybutanoyl-CoA(4-) in the intracellular. (3R)-3-Hydroxybutanoyl-CoA hydro-lyase (EC 1.1.1.36, 4.2.1.55), no gene assigned.

Genes: porB, porA, porD, MM_RS06960, MM_RS17035, MetaCyc_GCK2_2694_MONOMER, MetaCyc_GCK2_436_MONOMER, MetaCyc_GCK2_437_MONOMER, MetaCyc_GCK2_1376_MONOMER, MetaCyc_GCK2_1377_MONOMER, MetaCyc_GCK2_1378_MONOMER, MetaCyc_GCK2_1379_MONOMER, MM_RS04545, MM_RS04550, MM_RS04385, MM_RS12140, MetaCyc_GCK2_862_MONOMER, MetaCyc_GCK2_2397_MONOMER, MM_RS00255, MetaCyc_GCK2_47_MONOMER, ilvN, MM_RS03495, MM_RS12135, MM_RS14740, MetaCyc_GCK2_694_MONOMER, MetaCyc_GCK2_686_MONOMER, MetaCyc_GCK2_687_MONOMER, MetaCyc_GCK2_2396_MONOMER, MetaCyc_GCK2_2902_MONOMER, MM_RS05840, MM_RS05995, MM_RS06120, MM_RS08580, MM_RS14910, MM_RS15875, budA, MetaCyc_GCK2_655_MONOMER